# Pantothenate and CoA biosynthesis - Vibrio sp. sp1
KEGG pathway vip00770
Organism: Vibrio sp. sp1 (Prokaryotes > Bacteria > other Gammaproteobacteria > Vibrio)
Projected from a reference pathway through KEGG orthologs, so not all of it need apply to this organism.
Class: Metabolism > Metabolism of cofactors and vitamins

Coenzyme A biosynthesis, pantothenate => CoA (module M00120, complete in this genome)
1. Pantothenate => D-4'-Phosphopantothenate. ATP + Pantothenate <=> ADP + D-4'-Phosphopantothenate (R03018, EC 2.7.1.33). Catalysed by type I pantothenate kinase: H9L11_05870.
2. D-4'-Phosphopantothenate => (R)-4'-Phosphopantothenoyl-L-cysteine. CTP + D-4'-Phosphopantothenate + L-Cysteine <=> CMP + Diphosphate + (R)-4'-Phosphopantothenoyl-L-cysteine (R04231, EC 6.3.2.5). Catalysed by phosphopantothenoylcysteine decarboxylase / phosphopantothenate---cysteine ligase: coaBC (H9L11_07830).
3. (R)-4'-Phosphopantothenoyl-L-cysteine => Pantetheine 4'-phosphate. (R)-4'-Phosphopantothenoyl-L-cysteine <=> Pantetheine 4'-phosphate + CO2 (R03269, EC 4.1.1.36). Catalysed by phosphopantothenoylcysteine decarboxylase / phosphopantothenate---cysteine ligase: coaBC.
4. Pantetheine 4'-phosphate <=> Dephospho-CoA. ATP + Pantetheine 4'-phosphate <=> Diphosphate + Dephospho-CoA (R03035, EC 2.7.7.3). Catalysed by pantetheine-phosphate adenylyltransferase: coaD (H9L11_07870).
5. Dephospho-CoA => CoA. ATP + Dephospho-CoA <=> ADP + CoA (R00130, EC 2.7.1.24). Catalysed by dephospho-CoA kinase: coaE (H9L11_03690).

Pantothenate biosynthesis, valine/L-aspartate => pantothenate (module M00119, partly present)
1. L-Valine <=> 3-Methyl-2-oxobutanoic acid. L-Valine + 2-Oxoglutarate <=> 3-Methyl-2-oxobutanoic acid + L-Glutamate (R01214, EC 2.6.1.42). Catalysed by branched-chain amino acid aminotransferase: ilvE (H9L11_06740).
2. 3-Methyl-2-oxobutanoic acid => 2-Dehydropantoate. 5,10-Methylenetetrahydrofolate + 3-Methyl-2-oxobutanoic acid + H2O <=> Tetrahydrofolate + 2-Dehydropantoate (R01226, EC 2.1.2.11). Catalysed by 3-methyl-2-oxobutanoate hydroxymethyltransferase: panB (H9L11_03595).
3. 2-Dehydropantoate <=> (R)-Pantoate. (R)-Pantoate + NADP+ <=> 2-Dehydropantoate + NADPH + H+ (R02472, EC 1.1.1.169). Catalysed by 2-dehydropantoate 2-reductase: panE (H9L11_02985).
4. New starting compound: L-Aspartate => beta-Alanine. L-Aspartate <=> beta-Alanine + CO2 (R00489, EC 4.1.1.11). Catalysed by aspartate 1-decarboxylase: panP (H9L11_13035).
5. (R)-Pantoate + beta-Alanine => Pantothenate. ATP + (R)-Pantoate + beta-Alanine <=> AMP + Diphosphate + Pantothenate (R02473, EC 6.3.2.1). Catalysed by pantoate--beta-alanine ligase: panC (H9L11_03600).

Further reactions
  3-Aminopropanal => beta-Alanine. 3-Aminopropanal + NAD+ + H2O <=> beta-Alanine + NADH + H+ (R00904, EC 1.2.1.3). Catalysed by aldehyde dehydrogenase (NAD+): H9L11_18765.
  Pantetheine 4'-phosphate <=> Dephospho-CoA. Dephospho-CoA + H2O <=> Pantetheine 4'-phosphate + AMP (R03036, EC 3.6.1.9). Catalysed by nucleoside triphosphate diphosphatase: mazG (H9L11_03965).
  CoA + Apo-[acyl-carrier protein] => Acyl-carrier protein + Adenosine 3',5'-bisphosphate. CoA + Apo-[acyl-carrier protein] <=> Adenosine 3',5'-bisphosphate + Acyl-carrier protein (R01625, EC 2.7.8.7). Catalysed by holo-[acyl-carrier protein] synthase: H9L11_03985.
  Acyl-carrier protein => Pantetheine 4'-phosphate + Apo-[acyl-carrier protein]. Acyl-carrier protein + H2O <=> Pantetheine 4'-phosphate + Apo-[acyl-carrier protein] (R01623, EC 3.1.4.14). Catalysed by acyl carrier protein phosphodiesterase: H9L11_21330.
  Pyruvate => (S)-2-Acetolactate. (S)-2-Acetolactate + CO2 <=> 2 Pyruvate (R00226, EC 2.2.1.6). Catalysed by acetolactate synthase I/II/III large subunit: H9L11_06730, H9L11_08720, alsS (H9L11_22335); acetolactate synthase I/III small subunit: ilvN (H9L11_08725); acetolactate synthase II small subunit: ilvM (H9L11_06735).
  (S)-2-Acetolactate => (R)-2,3-Dihydroxy-3-methylbutanoate. (R)-2,3-Dihydroxy-3-methylbutanoate + NADP+ <=> (S)-2-Acetolactate + NADPH + H+ (R04439, EC 1.1.1.86). Catalysed by ketol-acid reductoisomerase: ilvC (H9L11_07030).
  (R)-2,3-Dihydroxy-3-methylbutanoate => 3-Methyl-2-oxobutanoic acid. (R)-2,3-Dihydroxy-3-methylbutanoate <=> 3-Methyl-2-oxobutanoic acid + H2O (R04441, EC 4.2.1.9). Catalysed by dihydroxy-acid dehydratase: ilvD (H9L11_06745).
  Pantetheine => Pantetheine 4'-phosphate. ATP + Pantetheine <=> ADP + Pantetheine 4'-phosphate (R02971, EC 2.7.1.33). Catalysed by type I pantothenate kinase: H9L11_05870.
  N-((R)-Pantothenoyl)-L-cysteine => (R)-4'-Phosphopantothenoyl-L-cysteine. ATP + N-((R)-Pantothenoyl)-L-cysteine <=> ADP + (R)-4'-Phosphopantothenoyl-L-cysteine (R04391, EC 2.7.1.33). Catalysed by type I pantothenate kinase: H9L11_05870.

Modules complete in this genome
  Valine/isoleucine biosynthesis, pyruvate => valine / 2-oxobutanoate => isoleucine (M00019)
  Coenzyme A biosynthesis, pantothenate => CoA (M00120)
